A KEGG organism pathway
Organism: Acidovorax sp. DW039 (Prokaryotes > Bacteria > Betaproteobacteria > Acidovorax)
Derived from the reference map by orthology, which does not show that the pathway is active here.

Reaction sequence 1 (genes listed for only part of it):
1. Tetrahydrofolate <=> 5,10-Methylenetetrahydrofolate. 5,10-Methylenetetrahydrofolate + Glycine + H2O <=> Tetrahydrofolate + L-Serine (R00945, EC 2.1.2.1). Catalysed by glycine hydroxymethyltransferase: ACDW_30530.
2. 5,10-Methylenetetrahydrofolate <=> 5,10-Methenyltetrahydrofolate. 5,10-Methylenetetrahydrofolate + NADP+ <=> 5,10-Methenyltetrahydrofolate + NADPH (R01220, EC 1.5.1.5). Catalysed by methylenetetrahydrofolate dehydrogenase (NADP+) / methenyltetrahydrofolate cyclohydrolase: folD (ACDW_24330).
3. 5,10-Methenyltetrahydrofolate <=> 10-Formyltetrahydrofolate. 5,10-Methenyltetrahydrofolate + H2O <=> 10-Formyltetrahydrofolate + H+ (R01655, EC 3.5.4.9). Catalysed by methylenetetrahydrofolate dehydrogenase (NADP+) / methenyltetrahydrofolate cyclohydrolase: folD.
4. 10-Formyltetrahydrofolate <=> Tetrahydrofolate. Reaction R00943. No gene is listed for this step.

Reaction sequence 2 (genes listed for only part of it):
1. L-Methionine => S-Adenosyl-L-methionine. Orthophosphate + Diphosphate + S-Adenosyl-L-methionine <=> ATP + L-Methionine + H2O (R00177, EC 2.5.1.6). Catalysed by S-adenosylmethionine synthetase: ACDW_09260.
2. S-Adenosyl-L-methionine => S-Adenosyl-L-homocysteine. Reaction R04858. No gene is listed for this step.
3. S-Adenosyl-L-homocysteine => L-Homocysteine. S-Adenosyl-L-homocysteine + H2O <=> Adenosine + L-Homocysteine (R00192, EC 3.13.2.1). Catalysed by adenosylhomocysteinase: ACDW_36010.
4. L-Serine + L-Homocysteine => L-Cystathionine. Reaction R01290. No gene is listed for this step.

Further reactions:
5-Methyltetrahydrofolate <=> Tetrahydrofolate. 5-Methyltetrahydrofolate + L-Homocysteine <=> Tetrahydrofolate + L-Methionine (R00946, EC 2.1.1.13). Catalysed by 5-methyltetrahydrofolate--homocysteine methyltransferase: ACDW_02540, metH (ACDW_02700).
Tetrahydrofolate <=> 5,10-Methylenetetrahydrofolate. [Protein]-S8-aminomethyldihydrolipoyllysine + Tetrahydrofolate <=> Dihydrolipoylprotein + 5,10-Methylenetetrahydrofolate + Ammonia (R04125, EC 2.1.2.10). Catalysed by glycine cleavage system T protein (aminomethyltransferase): gcvT (ACDW_20620).
5,10-Methylenetetrahydrofolate <=> Dihydrofolate. dUMP + 5,10-Methylenetetrahydrofolate <=> Dihydrofolate + dTMP (R02101, EC 2.1.1.45). Catalysed by thymidylate synthase: ACDW_30780.
Dihydrofolate <=> Tetrahydrofolate. Tetrahydrofolate + NAD+ <=> Dihydrofolate + NADH + H+ (R00936, EC 1.5.1.3). Catalysed by dihydrofolate reductase: ACDW_30800.
Dihydrofolate <=> Tetrahydrofolate. Tetrahydrofolate + NADP+ <=> Dihydrofolate + NADPH + H+ (R00939, EC 1.5.1.3). Catalysed by dihydrofolate reductase: ACDW_30800.
5,10-Methylenetetrahydrofolate => 5-Methyltetrahydrofolate. 5-Methyltetrahydrofolate + NAD+ <=> 5,10-Methylenetetrahydrofolate + NADH + H+ (R07168, EC 1.5.1.54). Catalysed by methylenetetrahydrofolate reductase (NADH): metF (ACDW_35990).
5,10-Methenyltetrahydrofolate => Folinic acid. Folinic acid <=> 5,10-Methenyltetrahydrofolate + H2O (R02300, EC 2.1.2.10). Catalysed by glycine cleavage system T protein (aminomethyltransferase): gcvT.
Folinic acid => 5,10-Methenyltetrahydrofolate. ATP + Folinic acid + H+ <=> ADP + Orthophosphate + 5,10-Methenyltetrahydrofolate (R02301, EC 6.3.3.2). Catalysed by 5-formyltetrahydrofolate cyclo-ligase: ACDW_06780.
5,10-Methenyltetrahydrofolate => Tetrahydrofolate. 5'-Phosphoribosylglycinamide + 5,10-Methenyltetrahydrofolate + H2O <=> 5'-Phosphoribosyl-N-formylglycinamide + Tetrahydrofolate (R04326, EC 2.1.2.2). Catalysed by phosphoribosylglycinamide formyltransferase 1: ACDW_14130.
10-Formyltetrahydrofolate => Tetrahydrofolate. 10-Formyltetrahydrofolate + H2O <=> Formate + Tetrahydrofolate (R00944, EC 3.5.1.10). Catalysed by formyltetrahydrofolate deformylase: purU (ACDW_05460).
10-Formyltetrahydrofolate <=> Tetrahydrofolate. 10-Formyltetrahydrofolate + 5'-Phosphoribosylglycinamide <=> Tetrahydrofolate + 5'-Phosphoribosyl-N-formylglycinamide (R04325, EC 2.1.2.2). Catalysed by phosphoribosylglycinamide formyltransferase 1: ACDW_14130.
10-Formyltetrahydrofolate <=> Tetrahydrofolate. 10-Formyltetrahydrofolate + 1-(5'-Phosphoribosyl)-5-amino-4-imidazolecarboxamide <=> Tetrahydrofolate + 1-(5'-Phosphoribosyl)-5-formamido-4-imidazolecarboxamide (R04560, EC 2.1.2.3). Catalysed by phosphoribosylaminoimidazolecarboxamide formyltransferase / IMP cyclohydrolase: purH (ACDW_34460).
L-Homocysteine => L-Methionine. S-Methyl-L-methionine + L-Homocysteine <=> 2 L-Methionine (R11063, EC 2.1.1.10). Catalysed by homocysteine S-methyltransferase: mmuM (ACDW_01140).
Folate => Tetrahydrofolate. Tetrahydrofolate + 2 NAD+ <=> Folate + 2 NADH + 2 H+ (R00937, EC 1.5.1.3). Catalysed by dihydrofolate reductase: ACDW_30800.
Folate => Tetrahydrofolate. Tetrahydrofolate + 2 NADP+ <=> Folate + 2 NADPH + 2 H+ (R00940, EC 1.5.1.3). Catalysed by dihydrofolate reductase: ACDW_30800.
Folate <=> Dihydrofolate. Dihydrofolate + NAD+ <=> Folate + NADH + H+ (R02235, EC 1.5.1.3). Catalysed by dihydrofolate reductase: ACDW_30800.
Folate <=> Dihydrofolate. Dihydrofolate + NADP+ <=> Folate + NADPH + H+ (R02236, EC 1.5.1.3). Catalysed by dihydrofolate reductase: ACDW_30800.

Other genes on the map:
gcvP (ACDW_20600): (GenBank) aminomethyl-transferring glycine dehydrogenase [K00281; EC 1.4.4.2]
lpdA (ACDW_21170): (GenBank) dihydrolipoyl dehydrogenase [K00382; EC 1.8.1.4]
lpdA (ACDW_24280): (GenBank) dihydrolipoyl dehydrogenase [K00382; EC 1.8.1.4]
gcvH (ACDW_20610): (GenBank) glycine cleavage system protein GcvH [K02437]

The pathway described above: One carbon pool by folate - Acidovorax sp. DW039
KEGG pathway aciq00670
Class: Metabolism > Metabolism of cofactors and vitamins

Modules complete in this genome:
Tetrahydrofolate biosynthesis, GTP => THF (M00126)
Glycine cleavage system (M00621)
